MAG9 (Sahak212/metabolic_models): 2,5-xylenol and 3,5-xylenol degradation
Organism: an organism or community that the file does not name
6 reactions and 3 genes.

1. Phenylethylalcohol:NAD+ oxidoreductase (rxn01902_c0), EC 1.1.1.1
   NAD + 2-phenylethanol ⇌ H+ + NADH + alpha-Tolualdehyde  (cytosol)
   Genes: contig_201_pilon_pilon_262168_263319
   KEGG R02611; MetaNetX MNXR95722

2. (R)-2-Methylmalate hydro-lyase (rxn02749_c0), EC 4.2.1.35
   D-Citramalate ⇌ H2O + Citraconate  (cytosol)
   Genes: contig_422_pilon_pilon_132870_134120
   KEGG R03896; MetaNetX MNXR108509

3. 4-Hydroxyphenylethanol:NAD+ oxidoreductase (rxn02996_c0), EC 1.1.1.1
   NAD + Tyrosol ⇌ H+ + NADH + 4-Hydroxyphenylacetaldehyde  (cytosol)
   Genes: contig_201_pilon_pilon_262168_263319
   KEGG R04304; MetaNetX MNXR108795

4. p-Methylbenzaldehyde:NADP+ oxidoreductase (rxn03601_c0), EC 1.2.1.28
   H2O + NADP + p-Tolualdehyde ⇌ 2 H+ + NADPH + Toluate  (cytosol)
   Genes: contig_201_pilon_pilon_922847_921435
   KEGG R05289; MetaNetX MNXR109459

5. rxn03934 (rxn03934_c0), EC 1.2.1.28
   H2O + NADP + o-Tolualdehyde ⇌ 2 H+ + NADPH + o-Toluate  (cytosol)
   Genes: contig_201_pilon_pilon_922847_921435
   KEGG R05663; MetaNetX MNXR109745

6. rxn03935 (rxn03935_c0), EC 1.2.1.28
   H2O + NADP + m-Tolualdehyde ⇌ 2 H+ + NADPH + m-toluate  (cytosol)
   Genes: contig_201_pilon_pilon_922847_921435
   KEGG R05664; MetaNetX MNXR109746

Genes: contig_201_pilon_pilon_262168_263319, contig_422_pilon_pilon_132870_134120, contig_201_pilon_pilon_922847_921435